Cardiolipin Biosynthesis CL(i-12:0/i-17:0/i-13:0/a-17:0) (SMP0052807, PW053715)

Organism: Homo sapiens
Category: Disease

Description:
Cardiolipin (CL) is an important component of the inner mitochondrial membrane where it constitutes about 20% of the total lipid composition. It is essential for the optimal function of numerous enzymes that are involved in mitochondrial energy metabolism. (Wikipedia) Cardiolipin biosynthesis occurs mainly in the mitochondria, but there also exists an alternative synthesis route for CDP-diacylglycerol that takes place in the endoplasmic reticulum. This second route may supplement this pathway. All membrane-localized enzymes are coloured dark green in the image. First, dihydroxyacetone phosphate (or glycerone phosphate) from glycolysis is used by the cytosolic enzyme glycerol-3-phosphate dehydrogenase [NAD(+)] to synthesize sn-glycerol 3-phosphate. Second, the mitochondrial outer membrane enzyme glycerol-3-phosphate acyltransferase esterifies an acyl-group to the sn-1 position of sn-glycerol 3-phosphate to form 1-acyl-sn-glycerol 3-phosphate (lysophosphatidic acid or LPA). Third, the enzyme 1-acyl-sn-glycerol-3-phosphate acyltransferase converts LPA into phosphatidic acid (PA or 1,2-diacyl-sn-glycerol 3-phosphate) by esterifying an acyl-group to the sn-2 position of the glycerol backbone. PA is then transferred to the inner mitochondrial membrane to continue cardiolipin synthesis. Fourth, magnesium-dependent phosphatidate cytidylyltransferase catalyzes the conversion of PA into CDP-diacylglycerol. Fifth, CDP-diacylglycerol--glycerol-3-phosphate 3-phosphatidyltransferase synthesizes phosphatidylglycerophosphate (PGP). Sixth, phosphatidylglycerophosphatase and protein-tyrosine phosphatase dephosphorylates PGP to form phosphatidylglycerol (PG). Last, cardiolipin synthase catalyzes the synthesis of cardiolipin by transferring a phosphatidyl group from a second CDP-diacylglycerol to PG. It requires a divalent metal cation cofactor. Newly synthesized cardiolipins undergo remodeling, a process carried out by the enzyme tafazzin. A mutated tafazzin gene disrupts this post-synthetic remodeling and causes Barth syndrome (BTHS), an X-linked human disease (PMID: 16973164). BTHS patients seem to lack acyl specificity and consequently, many potential cardiolipin species can exist (PMID: 16226238).

Proteins:
Phosphatidate cytidylyltransferase 2 (CDS2, O95674); Cardiolipin synthase (CRLS1, Q9UJA2); CDP-diacylglycerol--glycerol-3-phosphate 3-phosphatidyltransferase, mitochondrial (PGS1, Q32NB8); Glycerol-3-phosphate acyltransferase 1, mitochondrial (GPAM, Q9HCL2); Glycerol-3-phosphate dehydrogenase [NAD(+)], cytoplasmic (GPD1, P21695); Phosphatidylglycerophosphatase and protein-tyrosine phosphatase 1 (PTPMT1, Q8WUK0); 1-acyl-sn-glycerol-3-phosphate acyltransferase epsilon (AGPAT5, Q9NUQ2)

Metabolites:
CDP-DG(i-12:0/i-17:0); CDP-DG(i-13:0/a-17:0); CL(i-12:0/i-17:0/i-13:0/a-17:0); Coenzyme A; Cytidine monophosphate; Cytidine triphosphate; Dihydroxyacetone phosphate; Glycerol 3-phosphate; Hydrogen Ion; Isododecanoyl-CoA; Isoheptadecanoyl-CoA; LPA(i-12:0/0:0); NAD; NADH; PA(i-12:0/i-17:0); PG(i-12:0/i-17:0); PGP(i-12:0/i-17:0); Phosphate; Pyrophosphate; Water

Reactions:
1. NADH + Dihydroxyacetone phosphate + Hydrogen Ion => NAD + Glycerol 3-phosphate; catalysed by Glycerol-3-phosphate dehydrogenase [NAD(+)], cytoplasmic (GPD1)
2. Isododecanoyl-CoA + Glycerol 3-phosphate => Coenzyme A + LPA(i-12:0/0:0); catalysed by Glycerol-3-phosphate acyltransferase 1, mitochondrial (GPAM)
3. LPA(i-12:0/0:0) + Isoheptadecanoyl-CoA => Coenzyme A + PA(i-12:0/i-17:0); catalysed by 1-acyl-sn-glycerol-3-phosphate acyltransferase epsilon (AGPAT5)
4. Cytidine triphosphate + PA(i-12:0/i-17:0) => CDP-DG(i-12:0/i-17:0) + Pyrophosphate; catalysed by Phosphatidate cytidylyltransferase 2 (CDS2); EC 2.7.7.41
5. CDP-DG(i-12:0/i-17:0) + Glycerol 3-phosphate => Cytidine monophosphate + PGP(i-12:0/i-17:0); catalysed by CDP-diacylglycerol--glycerol-3-phosphate 3-phosphatidyltransferase, mitochondrial (PGS1); EC 2.7.8.5
6. PGP(i-12:0/i-17:0) + Water => PG(i-12:0/i-17:0) + Phosphate; catalysed by Phosphatidylglycerophosphatase and protein-tyrosine phosphatase 1 (PTPMT1)
7. PG(i-12:0/i-17:0) + CDP-DG(i-13:0/a-17:0) => Cytidine monophosphate + CL(i-12:0/i-17:0/i-13:0/a-17:0); catalysed by Cardiolipin synthase (CRLS1)

Linked pathways:
Glycolysis via Dihydroxyacetone phosphate

References:
PMID 16678169, PMID 21173190, PMID 22409430, PMID 18238778, PMID 16460752, PMID 24549054, PMID 7772607, PMID 14702039, PMID 17974005